Cardiolipin Biosynthesis CL(18:4(6Z,9Z,12Z,15Z)/16:0/18:0/16:1(9Z)) (SMP0219091)

Organism: Homo sapiens
Category: Metabolite Pathway / Metabolic

Summary:
Cardiolipin (CL) is an important component of the inner mitochondrial membrane where it constitutes about 20% of the total lipid composition. It is essential for the optimal function of numerous enzymes that are involved in mitochondrial energy metabolism (Wikipedia). Cardiolipin biosynthesis occurs mainly in the mitochondria, but there also exists an alternative synthesis route for CDP-diacylglycerol that takes place in the endoplasmic reticulum. This second route may supplement this pathway. All membrane-localized enzymes are coloured dark green in the image. First, dihydroxyacetone phosphate (or glycerone phosphate) from glycolysis is used by the cytosolic enzyme glycerol-3-phosphate dehydrogenase [NAD(+)] to synthesize sn-glycerol 3-phosphate. Second, the mitochondrial outer membrane enzyme glycerol-3-phosphate acyltransferase esterifies an acyl-group to the sn-1 position of sn-glycerol 3-phosphate to form 1-acyl-sn-glycerol 3-phosphate (lysophosphatidic acid or LPA). Third, the enzyme 1-acyl-sn-glycerol-3-phosphate acyltransferase converts LPA into phosphatidic acid (PA or 1,2-diacyl-sn-glycerol 3-phosphate) by esterifying an acyl-group to the sn-2 position of the glycerol backbone. PA is then transferred to the inner mitochondrial membrane to continue cardiolipin synthesis. Fourth, magnesium-dependent phosphatidate cytidylyltransferase catalyzes the conversion of PA into CDP-diacylglycerol. Fifth, CDP-diacylglycerol--glycerol-3-phosphate 3-phosphatidyltransferase synthesizes phosphatidylglycerophosphate (PGP). Sixth, phosphatidylglycerophosphatase and protein-tyrosine phosphatase dephosphorylates PGP to form phosphatidylglycerol (PG). Last, cardiolipin synthase catalyzes the synthesis of cardiolipin by transferring a phosphatidyl group from a second CDP-diacylglycerol to PG. It requires a divalent metal cation cofactor.

Reactions among these elements:
1. Dihydroxyacetone phosphate + NADH => Glycerol 3-phosphate + NAD; catalyst: Glycerol-3-phosphate dehydrogenase [NAD(+)], cytoplasmic (GPD1)
2. Stearidonoyl-CoA + Glycerol 3-phosphate => Coenzyme A + LysoPA(18:4(6Z,9Z,12Z,15Z)/0:0); catalyst: Glycerol-3-phosphate acyltransferase (GPAM)

Proteins:
Glycerol-3-phosphate dehydrogenase [NAD(+)], cytoplasmic (GPD1, P21695); 1-Acyl-sn-glycerol-3-phosphate acyltransferase epsilon (AGPAT5, Q9NUQ2); Phosphatidate cytidylyltransferase 2 (CDS2, O95674); CDP-diacylglycerol--glycerol-3-phosphate 3-phosphatidyltransferase, mitochondrial (PGS1, Q32NB8); Phosphatidylglycerophosphatase and protein-tyrosine phosphatase 1 (PTPMT1, Q8WUK0); Cardiolipin synthase (CRLS1, Q9UJA2); Glycerol-3-phosphate acyltransferase

Genes in the diagram:
GPAM

Metabolites:
CDP-DG(18:0/16:1(9Z)); Coenzyme A; Cytidine monophosphate; Cytidine triphosphate; Dihydroxyacetone phosphate; Glycerol 3-phosphate; Hydrogen Ion; LysoPA(18:4(6Z,9Z,12Z,15Z)/0:0); NAD; NADH; PA(18:4(6Z,9Z,12Z,15Z)/16:0); PG(16:0/16:0); Phosphate; Pyrophosphate; Stearidonoyl-CoA; Water

References:
PMID 16678169, PMID 21173190, PMID 22409430, PMID 18238778, PMID 16460752, PMID 24549054, PMID 7772607, PMID 14702039, PMID 17974005